AGORA 1.03 Lactobacillus gastricus PS3: Transport, extracellular
Organism: Lactobacillus gastricus PS3
134 reactions and 65 genes.

1. 1,2 diacylglycerol transport (extracellular to cytoplasm, n-C18:0) (12DGR180ti)
   1,2-Diacyl-sn-glycerol (dioctadecanoyl, n-C18:0) [extracellular space] => 1,2-Diacyl-sn-glycerol (dioctadecanoyl, n-C18:0) [cytosol]

2. meso-2,6-Diaminoheptanedioate transport via proton symport, reversible (26DAPt2r)
   meso-2,6-Diaminoheptanedioate [extracellular space] + H+ [extracellular space] <=> meso-2,6-Diaminoheptanedioate [cytosol] + H+ [cytosol]

3. 2-Demethylmenaquinone 8 uptake via ABC transporter (2DMMQ8abc)
   2-Demethylmenaquinone 8 [extracellular space] + ATP [cytosol] + H2O [cytosol] => 2-Demethylmenaquinone 8 [cytosol] + ADP [cytosol] + H+ [cytosol] + phosphate [cytosol]

4. 2-Oxobutanoate transport via proton symport, reversible (2OBUTt2r)
   2-Oxobutanoate [extracellular space] + H+ [extracellular space] <=> 2-Oxobutanoate [cytosol] + H+ [cytosol]

5. 3-Methyl-2-oxopentanoate transport via proton symport reversible (3MOPt2r)
   3-methyl-2-oxopentanoate [extracellular space] + H+ [extracellular space] <=> 3-methyl-2-oxopentanoate [cytosol] + H+ [cytosol]

6. 4-Hydroxybenzoate transport via proton symport (4HBZt2)
   4-hydroxybenzoate [extracellular space] + H+ [extracellular space] <=> 4-hydroxybenzoate [cytosol] + H+ [cytosol]

7. Acetaldehyde Reversible Transport (ACALDt)
   acetaldehyde [extracellular space] <=> acetaldehyde [cytosol]

8. N-Acetyl-D-glucosamine transport via PEP:Pyr PTS (ACGApts)
   N-acetyl-D-glucosamine [extracellular space] + Phosphoenolpyruvate [cytosol] => N-acetyl-D-glucosamine 6-phosphate(2-) [cytosol] + pyruvate [cytosol]
   Genes: unknown genes and g.24613.CDS.468 and g.24613.CDS.547

9. Acetate Reversible Transport via Proton Symport (ACt2r)
   acetate [extracellular space] + H+ [extracellular space] <=> acetate [cytosol] + H+ [cytosol]

10. adenine transport in via proton symport, reversible (ADEt2r)
   Adenine [extracellular space] + H+ [extracellular space] <=> Adenine [cytosol] + H+ [cytosol]

11. L-Alanine Reversible Transport via Proton Symport (ALAt2r)
   L-alanine [extracellular space] + H+ [extracellular space] <=> L-alanine [cytosol] + H+ [cytosol]

12. arbutin transport via PEP:Pyr PTS (ARBTpts)
   Arbutin [extracellular space] + Phosphoenolpyruvate [cytosol] => Arbutin 6-phosphate [cytosol] + pyruvate [cytosol]
   Genes: (g.24613.CDS.455 or g.24613.CDS.791) and (g.24613.CDS.455 or g.24613.CDS.791) and g.24613.CDS.547 and (g.24613.CDS.791 or g.24613.CDS.455) and g.24613.CDS.468

13. L-asparagine reversible transport via proton symport (ASNt2r)
   L-asparagine [extracellular space] + H+ [extracellular space] <=> L-asparagine [cytosol] + H+ [cytosol]

14. butanesulfonate transport via ABC system (BUTSO3abc)
   ATP [cytosol] + butanesulfonate [extracellular space] + H2O [cytosol] => ADP [cytosol] + butanesulfonate [cytosol] + H+ [cytosol] + phosphate [cytosol]
   Genes: g.24613.CDS.884 and g.24613.CDS.615 and g.24613.CDS.492

15. Calcium transport via proton antiport, irreversible (CAt4i)
   calcium(2+) [extracellular space] + H+ [cytosol] => calcium(2+) [cytosol] + H+ [extracellular space]
   Genes: unknown gene

16. cadmium transport out via ABC system (CD2abc1), EC 3.6.3.3, 3.6.3.46
   ATP [cytosol] + Cadmium [cytosol] + H2O [cytosol] => ADP [cytosol] + Cadmium [extracellular space] + H+ [cytosol] + phosphate [cytosol]
   Genes: g.24613.CDS.1172 or g.24613.CDS.587

17. cadmium transport out via antiport, reversible (CD2t6r)
   Cadmium [cytosol] + H+ [extracellular space] + potassium [extracellular space] <=> Cadmium [extracellular space] + H+ [cytosol] + potassium [cytosol]
   Genes: g.24613.CDS.341

18. potassium transport via uniport reversible (facilitated diffusion) (Kt1r)
   potassium [extracellular space] <=> potassium [cytosol]
   Genes: g.24613.CDS.1000

19. potassium proton antiporter irreversible (Kt3)
   H+ [extracellular space] + potassium [cytosol] => H+ [cytosol] + potassium [extracellular space]
   Genes: g.24613.CDS.424 or g.24613.CDS.282

20. Zinc transport out via antiport (ZN2t4)
   H+ [extracellular space] + potassium [extracellular space] + Zinc [cytosol] <=> H+ [cytosol] + potassium [cytosol] + Zinc [extracellular space]
   Genes: g.24613.CDS.341

21. ammonium transport out via K+ antiport (NH4t4)
   potassium [cytosol] + Ammonium [extracellular space] => potassium [extracellular space] + Ammonium [cytosol]
   Genes: g.24613.CDS.1376

22. zinc transport via ABC system (ZNabc), EC 3.6.3.5
   ATP [cytosol] + H2O [cytosol] + Zinc [extracellular space] => ADP [cytosol] + H+ [cytosol] + phosphate [cytosol] + Zinc [cytosol]
   Genes: g.24613.CDS.421 and g.24613.CDS.29 and g.24613.CDS.185

23. Cellobiose transport via ATP transporter (CELLBabc)
   ATP [cytosol] + cellobiose [extracellular space] + H2O [cytosol] => ADP [cytosol] + cellobiose [cytosol] + H+ [cytosol] + phosphate [cytosol]

24. Cys-Gly Transport in via Proton Symport (CGLYt3_2_)
   L-cysteinylglycine [extracellular space] + 2 H+ [extracellular space] => L-cysteinylglycine [cytosol] + 2 H+ [cytosol]

25. CO2 Transporter via Diffusion (CO2t)
   CO2 [extracellular space] <=> CO2 [cytosol]
   Genes: unknown gene

26. cobalt transport in/out via permease (no H+) (COBALTt5)
   Co2+ [cytosol] <=> Co2+ [extracellular space]
   Genes: unknown gene

27. cytosine transport in via proton symport (CSNt2)
   cytosine [extracellular space] + H+ [extracellular space] => cytosine [cytosol] + H+ [cytosol]

28. L-cysteine reversible transport via proton symport (CYSt2r)
   L-cysteine [extracellular space] + H+ [extracellular space] <=> L-cysteine [cytosol] + H+ [cytosol]

29. Cytidine Transport in via Proton Symport, Reversible (CYTDt2r)
   Cytidine [extracellular space] + H+ [extracellular space] <=> Cytidine [cytosol] + H+ [cytosol]

30. diacetyl transport out via proton antiport (DACTt3)
   Diacetyl [cytosol] + H+ [extracellular space] => Diacetyl [extracellular space] + H+ [cytosol]

31. deoxyadenosine transport in via proton symport reversible (DADNt2r)
   2-deoxyadenosine [extracellular space] + H+ [extracellular space] <=> 2-deoxyadenosine [cytosol] + H+ [cytosol]

32. D-Alanine Transport via Proton Symport (DALAt2r)
   D-alanine [extracellular space] + H+ [extracellular space] <=> D-alanine [cytosol] + H+ [cytosol]
   Genes: (g.24613.CDS.520 or g.24613.CDS.1294) or (unknown gene and (g.24613.CDS.1294 or g.24613.CDS.520))

33. Dextrin uptake via ABC transporter (DEXTRINabc)
   ATP [cytosol] + Dextrin [extracellular space] + H2O [cytosol] => ADP [cytosol] + Dextrin [cytosol] + H+ [cytosol] + phosphate [cytosol]

34. Deoxyguanosine transport via proton symport reversible (DGSNt2r)
   Deoxyguanosine [extracellular space] + H+ [extracellular space] <=> Deoxyguanosine [cytosol] + H+ [cytosol]

35. d_Serine transport via proton symport (DSERt2r)
   H+ [extracellular space] + D-serine [extracellular space] <=> H+ [cytosol] + D-serine [cytosol]
   Genes: g.24613.CDS.1294 or g.24613.CDS.520

36. D-Lactate Transport via Proton Symport (D_LACt2)
   H+ [extracellular space] + (R)-lactate [extracellular space] <=> H+ [cytosol] + (R)-lactate [cytosol]

37. ethanesulfonate transport via ABC system (ETHSO3abc)
   ATP [cytosol] + ethanesulfonate [extracellular space] + H2O [cytosol] => ADP [cytosol] + ethanesulfonate [cytosol] + H+ [cytosol] + phosphate [cytosol]
   Genes: g.24613.CDS.492 and g.24613.CDS.884 and g.24613.CDS.615

38. Ethanol Reversible Transport (ETOHt)
   ethanol [extracellular space] <=> ethanol [cytosol]

39. iron (II) transport via ABC system (FE2abc)
   ATP [cytosol] + Fe2+ [extracellular space] + H2O [cytosol] => ADP [cytosol] + Fe2+ [cytosol] + H+ [cytosol] + phosphate [cytosol]
   Genes: g.24613.CDS.532

40. Fe2 NAD oxidoreductase (FE2DH)
   2 Fe2+ + H+ + NAD+ <=> 2 Fe3+ + NADH  (cytosol)
   Genes: g.24613.CDS.977

41. iron (III) transport via ABC system (FE3abc), EC 3.6.3.30
   ATP [cytosol] + Fe3+ [extracellular space] + H2O [cytosol] => ADP [cytosol] + Fe3+ [cytosol] + H+ [cytosol] + phosphate [cytosol]
   Genes: unknown gene

42. Folate transport via proton simport (FOLt)
   Folate [extracellular space] + H+ [extracellular space] <=> Folate [cytosol] + H+ [cytosol]
   Genes: unknown gene

43. D-fructose transport via PEP:Pyr PTS (FRUpts)
   D-Fructose [extracellular space] + Phosphoenolpyruvate [cytosol] => D-Fructose 1-phosphate [cytosol] + pyruvate [cytosol]
   Genes: unknown gene and g.24613.CDS.468 and unknown gene and g.24613.CDS.547 and unknown gene

44. Galactitol transport via PEP:Pyr PTS (GALTpts)
   galactitol [extracellular space] + Phosphoenolpyruvate [cytosol] => Galactitol 1-phosphate [cytosol] + pyruvate [cytosol]
   Genes: g.24613.CDS.547 and unknown gene and g.24613.CDS.468 and (g.24613.CDS.934 or g.24613.CDS.238) and g.24613.CDS.384

45. galacturonate transport in via proton symport (GALURt2r)
   D-Galacturonate [cytosol] + H+ [cytosol] <=> D-Galacturonate [extracellular space] + H+ [extracellular space]
   Genes: g.24613.CDS.27

46. D-galactose transport via ABC system (GALabc), EC 3.6.3.17
   ATP [cytosol] + D-Galactose [extracellular space] + H2O [cytosol] => ADP [cytosol] + D-Galactose [cytosol] + H+ [cytosol] + phosphate [cytosol]

47. D-glucosamine transport via PEP:Pyr PTS (GAMpts)
   D-Glucosamine [extracellular space] + Phosphoenolpyruvate [cytosol] => D-Glucosamine 6-phosphate [cytosol] + pyruvate [cytosol]
   Genes: g.24613.CDS.547 and g.24613.CDS.468

48. Glycoaldehydye reversible transport (GCALDt)
   glycolaldehyde [extracellular space] <=> glycolaldehyde [cytosol]

49. D-gluconate transport via proton symport, reversible (GLCNt2r)
   D-gluconate [extracellular space] + H+ [extracellular space] <=> D-gluconate [cytosol] + H+ [cytosol]
   Genes: g.24613.CDS.254

50. glucuronate transport in via proton symport (GLCURt2r)
   D-glucuronate [extracellular space] + H+ [extracellular space] <=> D-glucuronate [cytosol] + H+ [cytosol]
   Genes: g.24613.CDS.27

51. D-glucose transport via ABC system (GLCabc), EC 3.6.3.17
   ATP [cytosol] + D-glucose [extracellular space] + H2O [cytosol] => ADP [cytosol] + D-glucose [cytosol] + H+ [cytosol] + phosphate [cytosol]

52. D-glucose transport via PEP:Pyr PTS (GLCpts)
   D-glucose [extracellular space] + Phosphoenolpyruvate [cytosol] => D-Glucose 6-phosphate [cytosol] + pyruvate [cytosol]
   Genes: unknown gene and g.24613.CDS.468 and g.24613.CDS.547 and unknown genes

53. L-glutamine reversible transport via proton symport (GLNt2r)
   L-glutamine [extracellular space] + H+ [extracellular space] <=> L-glutamine [cytosol] + H+ [cytosol]

54. L-glutamate transport via proton symport, reversible (GLUt2r)
   L-glutamate(1-) [extracellular space] + H+ [extracellular space] <=> L-glutamate(1-) [cytosol] + H+ [cytosol]

55. Glycine betaine transport via ABC system (GLYBabc)
   ATP [cytosol] + glycine betaine [extracellular space] + H2O [cytosol] => ADP [cytosol] + glycine betaine [cytosol] + H+ [cytosol] + phosphate [cytosol]
   Genes: g.24613.CDS.1429 or (g.24613.CDS.1651 or g.24613.CDS.1540)

56. glycerol-3-phosphate transport in via proton symport (GLYC3Pt)
   Glycerol 3-phosphate [extracellular space] + H+ [extracellular space] <=> Glycerol 3-phosphate [cytosol] + H+ [cytosol]
   Genes: g.24613.CDS.477 or g.24613.CDS.1347

57. glycolate transport via proton symport, reversible (GLYCLTt2r)
   glycolate [extracellular space] + H+ [extracellular space] <=> glycolate [cytosol] + H+ [cytosol]

58. Glycerol Transport via Channel (GLYCt)
   Glycerol [cytosol] <=> Glycerol [extracellular space]

59. Glycine Reversible Transport via Proton Symport (GLYt2r)
   Glycine [extracellular space] + H+ [extracellular space] <=> Glycine [cytosol] + H+ [cytosol]
   Genes: g.24613.CDS.520 or g.24613.CDS.1294

60. oxidized glutathione irreversible uniport (GTHOXti3)
   Oxidized glutathione [extracellular space] => Oxidized glutathione [cytosol]
   Genes: unknown gene

61. Transport of Guanine (GUAt)
   Guanine [extracellular space] <=> Guanine [cytosol]

62. guanine transport in via proton symport (GUAt2)
   Guanine [extracellular space] + H+ [extracellular space] => Guanine [cytosol] + H+ [cytosol]

63. H2O Transport via Diffusion (H2Ot)
   H2O [extracellular space] <=> H2O [cytosol]
   Genes: unknown gene

64. Heme transport via ABC system (HEMEti), EC 3.6.3.41
   ATP [cytosol] + H2O [cytosol] + Protoheme [extracellular space] => ADP [cytosol] + H+ [cytosol] + Protoheme [cytosol] + phosphate [cytosol]
   Genes: unknown gene

65. hexanesulfonate transport via ABC system (HEXSabc)
   ATP [cytosol] + H2O [cytosol] + hexanesulfonate [extracellular space] => ADP [cytosol] + H+ [cytosol] + hexanesulfonate [cytosol] + phosphate [cytosol]
   Genes: g.24613.CDS.492 and g.24613.CDS.615 and g.24613.CDS.884

66. Mercury (Hg+2) ABC transporter (HG2abc)
   ATP [cytosol] + H2O [cytosol] + Hg2+ [cytosol] => ADP [cytosol] + H+ [cytosol] + Hg2+ [extracellular space] + phosphate [cytosol]
   Genes: g.24613.CDS.1172 or g.24613.CDS.587

67. Hypoxanthine transport irreversible (HYXNti)
   Hypoxanthine [extracellular space] => Hypoxanthine [cytosol]
   Genes: g.24613.CDS.472

68. L-isoleucine reversible transport via proton symport (ILEt2r)
   H+ [extracellular space] + L-isoleucine [extracellular space] <=> H+ [cytosol] + L-isoleucine [cytosol]
   Genes: (g.24613.CDS.986 or g.24613.CDS.1171) or g.24613.CDS.1621

69. Indole-3-acetate transport in via proton symport reversible (IND3ACt2r)
   H+ [extracellular space] + indole-3-acetate [extracellular space] <=> H+ [cytosol] + indole-3-acetate [cytosol]

70. isethionate transport via ABC system (ISETACabc)
   ATP [cytosol] + H2O [cytosol] + Isethionic acid [extracellular space] => ADP [cytosol] + H+ [cytosol] + Isethionic acid [cytosol] + phosphate [cytosol]
   Genes: g.24613.CDS.492 and g.24613.CDS.884 and g.24613.CDS.615

71. lactose transport via ABC system (import) (LCTSabc)
   ATP [cytosol] + H2O [cytosol] + Lactose [extracellular space] => ADP [cytosol] + H+ [cytosol] + Lactose [cytosol] + phosphate [cytosol]

72. L-cysteate transport via ABC system (LCYSTabc)
   L-cysteate(1-) [extracellular space] + ATP [cytosol] + H2O [cytosol] => L-cysteate(1-) [cytosol] + ADP [cytosol] + H+ [cytosol] + phosphate [cytosol]
   Genes: g.24613.CDS.884 and g.24613.CDS.615 and g.24613.CDS.492

73. L-leucine reversible transport via proton symport (LEUt2r)
   H+ [extracellular space] + L-leucine [extracellular space] <=> H+ [cytosol] + L-leucine [cytosol]
   Genes: (g.24613.CDS.1171 or g.24613.CDS.986) or g.24613.CDS.1621

74. L-lysine reversible transport via proton symport (LYSt2r)
   H+ [extracellular space] + L-lysinium(1+) [extracellular space] <=> H+ [cytosol] + L-lysinium(1+) [cytosol]
   Genes: g.24613.CDS.1201 or g.24613.CDS.131

75. L-Lactate Reversible Transport via Proton Symport (L_LACt2r)
   H+ [extracellular space] + (S)-lactate [extracellular space] <=> H+ [cytosol] + (S)-lactate [cytosol]

76. maltose transport via PEP:Pyr PTS (MALTpts)
   Maltose [extracellular space] + Phosphoenolpyruvate [cytosol] => Maltose 6-phosphate [cytosol] + pyruvate [cytosol]
   Genes: unknown gene and g.24613.CDS.547 and g.24613.CDS.468 and unknown gene

77. mannotriose transport via ABC transporter (MANTRabc)
   ATP [cytosol] + H2O [cytosol] + mannotriose (beta-1,4) [extracellular space] => ADP [cytosol] + H+ [cytosol] + mannotriose (beta-1,4) [cytosol] + phosphate [cytosol]

78. mannose transport via ABC transporter (MANabc)
   ATP [cytosol] + H2O [cytosol] + D-Mannose [extracellular space] => ADP [cytosol] + H+ [cytosol] + D-Mannose [cytosol] + phosphate [cytosol]

79. D-mannose transport via PEP:Pyr PTS (MANpts)
   D-Mannose [extracellular space] + Phosphoenolpyruvate [cytosol] => D-Mannose 6-phosphate [cytosol] + pyruvate [cytosol]
   Genes: g.24613.CDS.446 or (g.24613.CDS.872 and g.24613.CDS.547 and (g.24613.CDS.1397 or g.24613.CDS.542) and g.24613.CDS.468 and g.24613.CDS.872)

80. melibiose transport via ABC system (import) (MELIBabc)
   ATP [cytosol] + H2O [cytosol] + Melibiose [extracellular space] => ADP [cytosol] + H+ [cytosol] + Melibiose [cytosol] + phosphate [cytosol]

81. D-methionine transport via ABC system (METDabc)
   ATP [cytosol] + H2O [cytosol] + D-Methionine [extracellular space] => ADP [cytosol] + H+ [cytosol] + D-Methionine [cytosol] + phosphate [cytosol]
   Genes: unknown gene and g.24613.CDS.1542 and (g.24613.CDS.1082 or g.24613.CDS.1147 or g.24613.CDS.1177 or g.24613.CDS.1422 or g.24613.CDS.204 or g.24613.CDS.1282)

82. L-methionine S-oxide transport via ABC system (METSOX1abc)
   ATP [cytosol] + H2O [cytosol] + L-Methionine Sulfoxide [extracellular space] => ADP [cytosol] + H+ [cytosol] + L-Methionine Sulfoxide [cytosol] + phosphate [cytosol]
   Genes: (g.24613.CDS.1147 or g.24613.CDS.1082 or g.24613.CDS.1177 or g.24613.CDS.1422 or g.24613.CDS.1282 or g.24613.CDS.204) and g.24613.CDS.1542 and unknown gene

83. L-methionine-S-oxide reductase, reversible (METSOXR1r)
   L-Methionine Sulfoxide + Reduced thioredoxin <=> H2O + L-methionine + Oxidized thioredoxin  (cytosol)
   Genes: g.24613.CDS.1880

84. L-methionine reversible transport via proton symport (METt2r)
   H+ [extracellular space] + L-methionine [extracellular space] <=> H+ [cytosol] + L-methionine [cytosol]

85. L-methionine R-oxide transport via ABC system (METSOX2abc)
   ATP [cytosol] + H2O [cytosol] + L-methionine-R-sulfoxide [extracellular space] => ADP [cytosol] + H+ [cytosol] + L-methionine-R-sulfoxide [cytosol] + phosphate [cytosol]
   Genes: (g.24613.CDS.1082 or g.24613.CDS.1147 or g.24613.CDS.1177 or g.24613.CDS.1422 or g.24613.CDS.204 or g.24613.CDS.1282) and g.24613.CDS.1542 and unknown gene

86. L-methionine transport via ABC system (METabc)
   ATP [cytosol] + H2O [cytosol] + L-methionine [extracellular space] => ADP [cytosol] + H+ [cytosol] + L-methionine [cytosol] + phosphate [cytosol]
   Genes: unknown gene and (g.24613.CDS.1082 or g.24613.CDS.1147 or g.24613.CDS.1177 or g.24613.CDS.1422 or g.24613.CDS.204 or g.24613.CDS.1282) and g.24613.CDS.1542

87. magnesium transport via ABC system (MG2abc), EC 3.6.3.2
   ATP [cytosol] + H2O [cytosol] + magnesium [extracellular space] => ADP [cytosol] + H+ [cytosol] + magnesium [cytosol] + phosphate [cytosol]
   Genes: unknown gene

88. Menaquinone Secretion/ Uptake (Menaquinone 8) (MK8t)
   Menaquinone 8 [cytosol] <=> Menaquinone 8 [extracellular space]

89. mannitol transport via PEP:Pyr PTS (MNLpts)
   D-Mannitol [extracellular space] + Phosphoenolpyruvate [cytosol] => D-Mannitol 1-phosphate [cytosol] + pyruvate [cytosol]
   Genes: g.24613.CDS.547 and unknown gene and g.24613.CDS.468 and unknown genes

90. manganese transport in via proton symport (MNt2)
   H+ [extracellular space] + Mn2+ [extracellular space] => H+ [cytosol] + Mn2+ [cytosol]
   Genes: g.24613.CDS.164

91. MOPS transport via ABC system (MOPSabc)
   ATP [cytosol] + H2O [cytosol] + 3-(n-Morpholino)Propanesulfonic Acid [extracellular space] => ADP [cytosol] + H+ [cytosol] + 3-(n-Morpholino)Propanesulfonic Acid [cytosol] + phosphate [cytosol]
   Genes: g.24613.CDS.492 and g.24613.CDS.615 and g.24613.CDS.884

92. methanesulfonate transport via ABC system (periplasm) (MSO3abc)
   ATP [cytosol] + H2O [cytosol] + methanesulfonate [extracellular space] => ADP [cytosol] + H+ [cytosol] + methanesulfonate [cytosol] + phosphate [cytosol]
   Genes: g.24613.CDS.884 and g.24613.CDS.615 and g.24613.CDS.492

93. Nicotinic acid transport by proton symport reversible (NACt2r)
   H+ [cytosol] + Nicotinate [cytosol] <=> H+ [extracellular space] + Nicotinate [extracellular space]

94. Sodium Proton Antiporter (H:Na Is 1:1) (NAt3_1)
   H+ [extracellular space] + Sodium [cytosol] <=> H+ [cytosol] + Sodium [extracellular space]
   Genes: g.24613.CDS.23 or (g.24613.CDS.23 and unknown gene)

95. Transport of Ammonium ion (NH4tb)
   Ammonium [extracellular space] <=> Ammonium [cytosol]
   Genes: g.24613.CDS.1600

96. O2 Transport (Diffusion) (O2t)
   O2 [extracellular space] <=> O2 [cytosol]
   Genes: unknown gene

97. Fatty Acid Transport via Diffusion (OCDCEAtr)
   octadecenoate (n-C18:1) [extracellular space] <=> octadecenoate (n-C18:1) [cytosol]

98. Lead (Pb+2) ABC transporter (PBt)
   ATP [cytosol] + H2O [cytosol] + Lead [cytosol] => ADP [cytosol] + H+ [cytosol] + Lead [extracellular space] + phosphate [cytosol]
   Genes: g.24613.CDS.587 or g.24613.CDS.1172

99. L-phenylalanine reversible transport via proton symport (PHEt2r)
   H+ [extracellular space] + L-phenylalanine [extracellular space] <=> H+ [cytosol] + L-phenylalanine [cytosol]
   Genes: unknown gene

100. phosphate transport via ABC system (PIabc), EC 3.6.3.27
   ATP [cytosol] + H2O [cytosol] + phosphate [extracellular space] => ADP [cytosol] + H+ [cytosol] + 2 phosphate [cytosol]
   Genes: (g.24613.CDS.811 or g.24613.CDS.1403) and g.24613.CDS.77 and g.24613.CDS.702 and g.24613.CDS.943

101. Pantothenate transport via ECF transporter (PNTOabc)
   ATP [cytosol] + H2O [cytosol] + (R)-Pantothenate [extracellular space] => ADP [cytosol] + H+ [cytosol] + phosphate [cytosol] + (R)-Pantothenate [cytosol]

102. propionate transporter, irreversible (PPAt2)
   propionate [cytosol] => propionate [extracellular space]

103. L-proline transport via ABC system (PROabc)
   ATP [cytosol] + H2O [cytosol] + L-proline [extracellular space] => ADP [cytosol] + H+ [cytosol] + phosphate [cytosol] + L-proline [cytosol]
   Genes: g.24613.CDS.1429 or (g.24613.CDS.1651 or g.24613.CDS.1540)

104. putrescine/ornithine antiporter (PTRCORNt7)
   Ornithine [cytosol] + Putrescine [extracellular space] <=> Ornithine [extracellular space] + Putrescine [cytosol]
   Genes: g.24613.CDS.1346

105. putrescine transport in via proton symport (PTRCt2)
   H+ [extracellular space] + Putrescine [extracellular space] => H+ [cytosol] + Putrescine [cytosol]
   Genes: g.24613.CDS.1346

106. Pyridoxamine transport via ECF transporter (PYDAMabc)
   ATP [cytosol] + H2O [cytosol] + Pyridoxamine [extracellular space] => ADP [cytosol] + H+ [cytosol] + phosphate [cytosol] + Pyridoxamine [cytosol]

107. Pyridoxine transport via ECF transporter (PYDXNabc)
   ATP [cytosol] + H2O [cytosol] + Pyridoxine [extracellular space] => ADP [cytosol] + H+ [cytosol] + phosphate [cytosol] + Pyridoxine [cytosol]

108. Pyridoxal transport via ECF transporter (PYDXabc)
   ATP [cytosol] + H2O [cytosol] + Pyridoxal [extracellular space] => ADP [cytosol] + H+ [cytosol] + phosphate [cytosol] + Pyridoxal [cytosol]

109. Ubiquinone-8 uptake via ABC transporter (Q8abc)
   ATP [cytosol] + H2O [cytosol] + Ubiquinone-8 [extracellular space] => ADP [cytosol] + H+ [cytosol] + phosphate [cytosol] + Ubiquinone-8 [cytosol]

110. raffinose transport via ABC system (import) (RAFFabc)
   ATP [cytosol] + H2O [cytosol] + Raffinose [extracellular space] => ADP [cytosol] + H+ [cytosol] + phosphate [cytosol] + Raffinose [cytosol]

111. riboflavin transport in via proton symport reversible (RIBFLVt2r)
   H+ [extracellular space] + Riboflavin [extracellular space] <=> H+ [cytosol] + Riboflavin [cytosol]
   Genes: g.24613.CDS.740

112. salicin transport via PEP:Pyr PTS (SALCpts)
   Phosphoenolpyruvate [cytosol] + Salicin [extracellular space] => pyruvate [cytosol] + Salicin 6-phosphate [cytosol]
   Genes: (g.24613.CDS.455 or g.24613.CDS.791) and (g.24613.CDS.791 or g.24613.CDS.455) and g.24613.CDS.468 and (g.24613.CDS.791 or g.24613.CDS.455) and g.24613.CDS.547

113. D sorbitol transport via PEPPyr PTS (SBTpts)
   Phosphoenolpyruvate [cytosol] + D-glucitol [extracellular space] => pyruvate [cytosol] + D-Sorbitol 6-phosphate [cytosol]
   Genes: unknown genes and g.24613.CDS.547 and unknown gene and g.24613.CDS.468

114. L-serine reversible transport via proton symport (SERt2r)
   H+ [extracellular space] + L-serine [extracellular space] <=> H+ [cytosol] + L-serine [cytosol]
   Genes: g.24613.CDS.520 or g.24613.CDS.1294

115. Siroheme transport via ABC system (SHEMEabc)
   ATP [cytosol] + H2O [cytosol] + Siroheme [extracellular space] => ADP [cytosol] + H+ [cytosol] + phosphate [cytosol] + Siroheme [cytosol]

116. sulfate transport in via proton symport (SO4t2)
   H+ [extracellular space] + sulfate [extracellular space] <=> H+ [cytosol] + sulfate [cytosol]
   Genes: unknown gene

117. spermidine transport via ABC system (SPMDabc), EC 3.6.3.31
   ATP [cytosol] + H2O [cytosol] + Spermidine [extracellular space] => ADP [cytosol] + H+ [cytosol] + phosphate [cytosol] + Spermidine [cytosol]
   Genes: unknown gene

118. stachyose transport via ABC system (import) (STYSabc)
   ATP [cytosol] + H2O [cytosol] + Stachyose [extracellular space] => ADP [cytosol] + H+ [cytosol] + phosphate [cytosol] + Stachyose [cytosol]

119. succinate transport via proton symport (SUCCt2r)
   H+ [extracellular space] + Succinate [extracellular space] <=> H+ [cytosol] + Succinate [cytosol]

120. sucrose transport via PEP:Pyr PTS (SUCpts)
   Phosphoenolpyruvate [cytosol] + Sucrose [extracellular space] => pyruvate [cytosol] + Sucrose 6-phosphate [cytosol]
   Genes: g.24613.CDS.547 and g.24613.CDS.1478 and g.24613.CDS.1478 and g.24613.CDS.468

121. sulfoacetate transport via ABC system (SULFACabc)
   ATP [cytosol] + H2O [cytosol] + sulfoacetate [extracellular space] => ADP [cytosol] + H+ [cytosol] + phosphate [cytosol] + sulfoacetate [cytosol]
   Genes: g.24613.CDS.492 and g.24613.CDS.615 and g.24613.CDS.884

122. taurine transport via ABC system (TAURabc), EC 3.6.3.36
   ATP [cytosol] + H2O [cytosol] + Taurine [extracellular space] => ADP [cytosol] + H+ [cytosol] + phosphate [cytosol] + Taurine [cytosol]
   Genes: g.24613.CDS.884 and g.24613.CDS.615 and g.24613.CDS.492

123. Thymidine Transport in via Proton Symport Reversible (THMDt2r)
   H+ [extracellular space] + Thymidine [extracellular space] <=> H+ [cytosol] + Thymidine [cytosol]

124. thiamine transport via ABC system (THMabc)
   ATP [cytosol] + H2O [cytosol] + Thiamin [extracellular space] => ADP [cytosol] + H+ [cytosol] + phosphate [cytosol] + Thiamin [cytosol]
   Genes: unknown gene and g.24613.CDS.525 and g.24613.CDS.629

125. trehalose transport via PEP:Pyr PTS (TREpts), EC 2.7.1.69
   Phosphoenolpyruvate [cytosol] + Trehalose [extracellular space] => pyruvate [cytosol] + alpha,alpha-Trehalose 6-phosphate [cytosol]
   Genes: g.24613.CDS.984 and g.24613.CDS.468 and g.24613.CDS.984 and g.24613.CDS.547

126. L-tryptophan reversible transport via proton symport (TRPt2r)
   H+ [extracellular space] + L-tryptophan [extracellular space] <=> H+ [cytosol] + L-tryptophan [cytosol]
   Genes: unknown gene

127. L-tyrosine reversible transport via proton symport (TYRt2r)
   H+ [extracellular space] + L-tyrosine [extracellular space] <=> H+ [cytosol] + L-tyrosine [cytosol]
   Genes: unknown gene

128. uracil transport in via proton symport (URAt2)
   H+ [extracellular space] + uracil [extracellular space] => H+ [cytosol] + uracil [cytosol]

129. Uridine Transport in via Proton Symport Reversible (URIt2r)
   H+ [extracellular space] + Uridine [extracellular space] <=> H+ [cytosol] + Uridine [cytosol]

130. L-valine reversible transport via proton symport (VALt2r)
   H+ [extracellular space] + L-valine [extracellular space] <=> H+ [cytosol] + L-valine [cytosol]
   Genes: (g.24613.CDS.1171 or g.24613.CDS.986) or g.24613.CDS.1621

131. xanthine transport in via proton symport (XANt2)
   H+ [extracellular space] + Xanthine [extracellular space] => H+ [cytosol] + Xanthine [cytosol]
   Genes: g.24613.CDS.488

132. Major Facilitator(MFS) TCDB:2.A.1.14.6 (r2137)
   Chloride [extracellular space] <=> Chloride [cytosol]
   Genes: g.24613.CDS.854

133. Copper transport via ABC system (Cuabc), EC 3.6.3.4
   ATP [cytosol] + Cu2+ [extracellular space] + H2O [cytosol] => ADP [cytosol] + Cu2+ [cytosol] + H+ [cytosol] + phosphate [cytosol]
   Genes: g.24613.CDS.587 or g.24613.CDS.1172

134. Copper export via ATPase (Cut1), EC 3.6.3, 3.6.3.4
   ATP [cytosol] + Cu2+ [cytosol] + H2O [cytosol] => ADP [cytosol] + Cu2+ [extracellular space] + H+ [cytosol] + phosphate [cytosol]
   Genes: g.24613.CDS.1172 or g.24613.CDS.587

Genes: g.24613.CDS.468, g.24613.CDS.547, g.24613.CDS.455, g.24613.CDS.791, g.24613.CDS.884, g.24613.CDS.615, g.24613.CDS.492, g.24613.CDS.1172, g.24613.CDS.587, g.24613.CDS.341, g.24613.CDS.520, g.24613.CDS.1294, g.24613.CDS.977, g.24613.CDS.532, g.24613.CDS.934, g.24613.CDS.238, g.24613.CDS.384, g.24613.CDS.27, g.24613.CDS.254, g.24613.CDS.1429, g.24613.CDS.1651, g.24613.CDS.1540, g.24613.CDS.477, g.24613.CDS.1347, g.24613.CDS.472, g.24613.CDS.986, g.24613.CDS.1171, g.24613.CDS.1621, g.24613.CDS.1000, g.24613.CDS.424, g.24613.CDS.282, g.24613.CDS.1201, g.24613.CDS.131, g.24613.CDS.446, g.24613.CDS.872, g.24613.CDS.1397, g.24613.CDS.542, g.24613.CDS.1542, g.24613.CDS.1082, g.24613.CDS.1147, g.24613.CDS.1177, g.24613.CDS.1422, g.24613.CDS.204, g.24613.CDS.1282, g.24613.CDS.1880, g.24613.CDS.164, g.24613.CDS.23, g.24613.CDS.1376, g.24613.CDS.1600, g.24613.CDS.811, g.24613.CDS.1403, g.24613.CDS.77, g.24613.CDS.702, g.24613.CDS.943, g.24613.CDS.1346, g.24613.CDS.740, g.24613.CDS.1478, g.24613.CDS.525, g.24613.CDS.629, g.24613.CDS.984, g.24613.CDS.488, g.24613.CDS.421, g.24613.CDS.29, g.24613.CDS.185, g.24613.CDS.854